# De Novo Triacylglycerol Biosynthesis TG(18:2(9Z,12Z)/20:3(5Z,8Z,11Z)/20:2(11Z,14Z)) (SMP0033259, PW034161)

Organism: Homo sapiens
Category: Metabolite Pathway / Metabolic

## Summary
A triglyceride (TG, triacylglycerol, TAG, or triacylglyceride) is an ester derived from glycerol and three fatty acids. Triglycerides are the main constituents of body fat in humans and other animals, as well as vegetable fat. They are also present in the blood to enable the bidirectional transference of adipose fat and blood glucose from the liver, and are a major component of human skin oils. (Wikipedia) De novo biosynthesis of triglycerides is also known as the phosphatidic acid pathway, and it is mainly associated with the liver and adipose tissue. All membrane-localized enzymes are coloured dark green in the image. First, dihydroxyacetone phosphate (or glycerone phosphate) from glycolysis is used by the cytosolic enzyme glycerol-3-phosphate dehydrogenase [NAD(+)] to synthesize sn-glycerol 3-phosphate. Second, the mitochondrial outer membrane enzyme glycerol-3-phosphate acyltransferase esterifies an acyl-group to the sn-1 position of sn-glycerol 3-phosphate to form 1-acyl-sn-glycerol 3-phosphate (lysophosphatidic acid or LPA). The next three steps are localized to the endoplasmic reticulum membrane. The enzyme 1-acyl-sn-glycerol-3-phosphate acyltransferase converts LPA into phosphatidic acid (1,2-diacyl-sn-glycerol 3-phosphate) by esterifying an acyl-group to the sn-2 position of the glycerol backbone. Next, magnesium-dependent phosphatidate phosphatase catalyzes the conversion of phosphatidic acid into diacylglycerol. Last, the enzyme diacylglycerol O-acyltransferase synthesizes triacylglycerol from diacylglycerol and a fatty acyl-CoA.

## Reactions
1. NADH + Dihydroxyacetone phosphate + Hydrogen Ion => NAD + Glycerol 3-phosphate; enzyme: Glycerol-3-phosphate dehydrogenase [NAD(+)], cytoplasmic (GPD1)
2. Linoleoyl-CoA + Glycerol 3-phosphate => Coenzyme A + LPA(18:2(9Z,12Z)/0:0); enzyme: Glycerol-3-phosphate acyltransferase 1, mitochondrial (GPAM)
3. LPA(18:2(9Z,12Z)/0:0) + Meadoyl-CoA => Coenzyme A + PA(18:2(9Z,12Z)/20:3(5Z,8Z,11Z)); enzyme: 1-acyl-sn-glycerol-3-phosphate acyltransferase alpha (AGPAT1)
4. Water + PA(18:2(9Z,12Z)/20:3(5Z,8Z,11Z)) => Phosphate + DG(18:2(9Z,12Z)/20:3(5Z,8Z,11Z)/0:0); enzyme: Phosphatidate phosphatase LPIN1 (LPIN1)
5. Eicosadienoyl-CoA + DG(18:2(9Z,12Z)/20:3(5Z,8Z,11Z)/0:0) => Coenzyme A + TG(18:2(9Z,12Z)/20:3(5Z,8Z,11Z)/20:2(11Z,14Z)); enzyme: Diacylglycerol O-acyltransferase 1 (DGAT1)

## Linked pathways
Glycolysis via Dihydroxyacetone phosphate

## Proteins
Glycerol-3-phosphate acyltransferase 1, mitochondrial (GPAM, Q9HCL2); Glycerol-3-phosphate dehydrogenase [NAD(+)], cytoplasmic (GPD1, P21695); 1-acyl-sn-glycerol-3-phosphate acyltransferase alpha (AGPAT1, Q99943); Diacylglycerol O-acyltransferase 1 (DGAT1, O75907); Phosphatidate phosphatase LPIN1 (LPIN1, Q14693)

## Metabolites
Coenzyme A; DG(18:2(9Z,12Z)/20:3(5Z,8Z,11Z)/0:0); Dihydroxyacetone phosphate; Eicosadienoyl-CoA; Glycerol 3-phosphate; Hydrogen Ion; LPA(18:2(9Z,12Z)/0:0); Linoleoyl-CoA; Meadoyl-CoA; NAD; NADH; PA(18:2(9Z,12Z)/20:3(5Z,8Z,11Z)); Phosphate; TG(18:2(9Z,12Z)/20:3(5Z,8Z,11Z)/20:2(11Z,14Z)); Water

## References
PMID 18238778, PMID 21873652, PMID 16214399, PMID 8944226, PMID 24549054, PMID 7772607, PMID 14702039, PMID 17974005